model_modified (SysBioChalmers/EnzymeConstrained_humanModels): Glycine, serine and threonine metabolism
Organism: Homo sapiens
34 reactions and 33 genes.

reaction | equation | compartment | EC | gene rule | PMID
HMR_0457 | ATP + glycerate => 3-phospho-D-glycerate + ADP + H+ | cytosol | 2.7.1.31 | GLYCTK | 16753811, 216417, 2537226, 6252205
HMR_3839 | 3-phospho-D-glycerate + NAD+ <=> 3-phosphonooxypyruvate + H+ + NADH | cytosol | 1.1.1.95 | PHGDH or UBAC2 | 14645240
HMR_3841 | 3-phosphonooxypyruvate + glutamate <=> 3-phosphoserine + AKG | cytosol | 2.6.1.52 | PSAT1 | 12633500, 6089514
HMR_3843 | 3-phosphoserine + H2O => Pi + serine | cytosol | 3.1.3.3 | VPS29 or PSPH | 4307821
HMR_3845 | serine + THF <=> 5,10-methylene-THF + glycine + H2O | cytosol | 2.1.2.1 | SHMT1 | 10762066, 6821365, 8505317
HMR_3883 | serine => H+ + NH3 + pyruvate | cytosol | 4.3.1.17, 4.3.1.19 | SDSL or SRR | 4433562
HMR_4198 | pyruvate + serine => alanine + hydroxypyruvate | cytosol | 2.6.1.51 | AGXT | 10347152, 6469715
HMR_4199 | H2O + N-acetyl-L-alanine <=> acetate + alanine | cytosol | 3.5.1.14 | ABHD14A-ACY1 or ACY1 | 9518469
HMR_4200 | serine => dehydroalanine + H2O | cytosol | 4.3.1.17, 4.3.1.19 | SDSL or SRR | 4433562
HMR_3974 | dehydroalanine + H2O => H+ + NH3 + pyruvate | cytosol | 4.3.1.17, 4.3.1.19 | SDSL or SRR | 15618015, 4156834
HMR_0460 | ATP + glycerate => 3-phospho-D-glycerate + ADP + H+ | mitochondria | 2.7.1.31 | GLYCTK | 16753811, 216417, 2537226, 6252205
HMR_3752 | FADH2 + methacrylyl-CoA <=> FAD + isobutyryl-CoA | mitochondria | 1.3.8.5 | ACADSB | -
HMR_3770 | 3-methylcrotonyl-CoA + FADH2 <=> FAD + isovaleryl-CoA | mitochondria | 1.3.8.5 | ACADSB | -
HMR_3784 | 2-methylbutyryl-CoA + FAD <=> FADH2 + tiglyl-CoA | mitochondria | 1.3.8.5 | ACADSB | -
HMR_3847 | CoA + L-2-amino-3-oxobutanoic acid <=> acetyl-CoA + glycine | mitochondria | 2.3.1.29 | GCAT | -
HMR_3939 | 2-amino-3-oxoadipate + CoA <=> glycine + succinyl-CoA | mitochondria | 2.3.1.37 | ALAS1 or CPNE7 | 7592562
HMR_4742 | glycine + H+ + succinyl-CoA => 5-aminolevulinate + CO2 + CoA | mitochondria | 2.3.1.37 | ALAS1 or CPNE7 | 7592562
HMR_4792 | 5,10-methylene-THF + glycine + H2O <=> serine + THF | mitochondria | 2.1.2.1 | SHMT2 | 10762066, 6821365, 8505317
HMR_3849 | H2O + O2 + sarcosine => formaldehyde + glycine + H2O2 | peroxisome | 1.5.3.1, 1.5.99.1 | SARDH | -
HMR_3856 | H+ + methylglyoxal + NADH => D-lactaldehyde + NAD+ | cytosol | 1.1.1.79, 1.1.1.81 | GRHPR | -
HMR_4348 | threonine => 2-oxobutyrate + H+ + NH3 | cytosol | 4.3.1.19 | SDSL | -
HMR_4584 | ATP + creatine <=> ADP + creatine-phosphate + H+ | cytosol | 2.7.3.2 | CKB or CKMT1A or CKMT1B | -
HMR_4696 | choline + NAD+ => betaine_aldehyde + H+ + NADH | cytosol | 1.1.99.1 | CHDH | -
HMR_4697 | betaine_aldehyde + H2O + NAD+ => betaine + 2 H+ + NADH | cytosol | 1.2.1.8 | ALDH7A1 | 10505788, 7646513
HMR_4699 | betaine + homocysteine => dimethylglycine + methionine | cytosol | 2.1.1.5 | BHMT2 | -
HMR_4700: N, N-Dimethylglycine:Electron-Transfer Flavoprotein Oxidoreductase (Demethylating) | formaldehyde + H+ + NADPH + sarcosine <=> dimethylglycine + H2O + NADP+ | cytosol | 1.5.8.4 | PDPR or DMGDH | -
HMR_4698 | betaine_aldehyde + H2O + NADP+ => betaine + 2 H+ + NADPH | cytosol | 1.2.1.8 | ALDH7A1 | 10505788, 7646513
HMR_6409 | H+ + lipoamide + NADH <=> dihydrolipoamide + NAD+ | mitochondria | 1.8.1.4, 2.1.2.10 | DLD and GCSH and AMT and GLDC | 2643922
HMR_7702 | glyoxalate + H+ + NADPH <=> glycolate + NADP+ | cytosol | 1.1.1.79, 1.1.1.81 | GRHPR | -
HMR_8439 | dimethylglycine + FAD + H2O => FADH2 + formaldehyde + sarcosine | mitochondria | 1.5.8.4 | DMGDH | -
HMR_8441 | choline + FAD => betaine_aldehyde + FADH2 | mitochondria | 1.1.99.1 | CHDH | -
HMR_8440 | betaine_aldehyde + H2O + NAD+ => betaine + 2 H+ + NADH | mitochondria | 1.2.1.8 | ALDH7A1 | -
HMR_5392 | 5 ATP + 5 glutamate + THF => 5 ADP + 5 Pi + THF-hexaglutamate | cytosol | 6.3.2.17 | FPGS | 16859665, 2645826, 2695555, 7027025, 7142207
HMR_5393 | 5 H2O + THF-hexaglutamate => 5 glutamate + THF | cytosol | 3.4.19.9 | GGH | 12909365, 16859665

Genes: GLYCTK, ACADSB, PHGDH, UBAC2, PSAT1, VPS29, PSPH, SHMT1, GCAT, SARDH, GRHPR, SDSL, SRR, ALAS1, CPNE7, AGXT, ABHD14A-ACY1, ACY1, CKB, CKMT1A, CKMT1B, CHDH, ALDH7A1, BHMT2, PDPR, DMGDH, SHMT2, FPGS, GGH, DLD, GCSH, AMT, GLDC